Pathway: Phenylalanine metabolism - Methylobacterium sp. AMS5
KEGG pathway meta00360
Organism: Methylobacterium sp. AMS5 (Prokaryotes > Bacteria > Alphaproteobacteria > Methylobacterium)
Derived from the reference map by orthology, which does not show that the pathway is active here.
Class: Metabolism > Amino acid metabolism

Reactions
  trans-Cinnamate => cis-3-(3-Carboxyethenyl)-3,5-cyclohexadiene-1,2-diol. trans-Cinnamate + Oxygen + NADH + H+ <=> cis-3-(3-Carboxyethenyl)-3,5-cyclohexadiene-1,2-diol + NAD+ (R06783, EC 1.14.12.19). Catalysed by 3-phenylpropionate/trans-cinnamate dioxygenase ferredoxin reductase component: Y590_03895.
  2-Hydroxy-6-ketononatrienedioate => 2-Hydroxy-2,4-pentadienoate. 2-Hydroxy-6-ketononatrienedioate + H2O <=> 2-Hydroxy-2,4-pentadienoate + Fumarate (R06789, EC 3.7.1.14). Catalysed by 2-hydroxy-6-oxonona-2,4-dienedioate hydrolase: Y590_18820.
  2-(1,2-Epoxy-1,2-dihydrophenyl)acetyl-CoA <=> 2-Oxepin-2(3H)-ylideneacetyl-CoA (R09837, EC 5.3.3.18). Catalysed by 2-(1,2-epoxy-1,2-dihydrophenyl)acetyl-CoA isomerase: Y590_22165.
  3-Oxo-5,6-dehydrosuberyl-CoA => 5-Carboxy-2-pentenoyl-CoA. 3-Oxo-5,6-dehydrosuberyl-CoA + CoA <=> 5-Carboxy-2-pentenoyl-CoA + Acetyl-CoA (R09839, EC 2.3.1.223). Catalysed by 2-(1,2-epoxy-1,2-dihydrophenyl)acetyl-CoA isomerase: Y590_22165.
  (3S)-3-Hydroxyadipyl-CoA => 3-Oxoadipyl-CoA. (3S)-3-Hydroxyadipyl-CoA + NAD+ <=> 3-Oxoadipyl-CoA + NADH + H+ (R06941, EC 1.1.1.157). Catalysed by 3-hydroxybutyryl-CoA dehydrogenase: Y590_07220.
  2-Hydroxy-6-oxonona-2,4-diene-1,9-dioate => Succinate + 2-Hydroxy-2,4-pentadienoate. 2-Hydroxy-2,4-pentadienoate + Succinate <=> 2-Hydroxy-6-oxonona-2,4-diene-1,9-dioate + H2O (R02603, EC 3.7.1.14). Catalysed by 2-hydroxy-6-oxonona-2,4-dienedioate hydrolase: Y590_18820.
  Phenylpropanoate => cis-3-(Carboxy-ethyl)-3,5-cyclo-hexadiene-1,2-diol. Phenylpropanoate + Oxygen + NADH + H+ <=> cis-3-(Carboxy-ethyl)-3,5-cyclo-hexadiene-1,2-diol + NAD+ (R06782, EC 1.14.12.19). Catalysed by 3-phenylpropionate/trans-cinnamate dioxygenase ferredoxin reductase component: Y590_03895.
  Phenylpyruvate <=> L-Phenylalanine. L-Phenylalanine + 2-Oxoglutarate <=> Phenylpyruvate + L-Glutamate (R00694, EC 2.6.1.1, 2.6.1.9). Catalysed by aspartate aminotransferase: Y590_09875; histidinol-phosphate aminotransferase: Y590_07450.
  D-Phenylalanine => Phenylpyruvate. D-Phenylalanine + H2O + Quinone <=> Phenylpyruvate + Ammonia + Hydroquinone (R01374, EC 1.4.5.1). Catalysed by D-amino-acid dehydrogenase: Y590_17660.
  D-Phenylalanine <=> Phenylpyruvate. D-Phenylalanine + 2-Oxoglutarate <=> Phenylpyruvate + D-Glutamate (R01582, EC 2.6.1.21). Catalysed by D-alanine transaminase: Y590_03985.
  2-Phenylacetamide => Phenylacetic acid. 2-Phenylacetamide + H2O <=> Phenylacetic acid + Ammonia (R02540, EC 3.5.1.4). Catalysed by amidase: Y590_06085, amiE (Y590_16540).
  L-Phenylalanine => N-Acetyl-L-phenylalanine. Acetyl-CoA + L-Phenylalanine <=> CoA + N-Acetyl-L-phenylalanine (R00693, EC 2.3.1.53). Catalysed by L-phenylalanine/L-methionine N-acetyltransferase: Y590_18700.
  Phenylethyl alcohol <=> Phenylacetaldehyde. Phenylethyl alcohol + NAD+ <=> Phenylacetaldehyde + NADH + H+ (R02611, EC 1.1.1.90). Catalysed by aryl-alcohol dehydrogenase: Y590_22190.
